Transport, Inner Membrane in Escherichia coli (genome 562.58460) (part 2 of 2)
Subsystem of BiGGr 562_58460, a genome-scale metabolic model of Escherichia coli (genome 562.58460). It holds 301 reactions and 269 genes.
The model file names no subsystems; reactions are grouped by the subsystem or pathway that their identifiers have in BiGG, VMH, KEGG or MetaCyc, so a group may be only a fragment of its pathway.

- ATP(4-) [cytosol] + water [cytosol] + L-methionine (R)-S-oxide [periplasm] -> ADP(3-) [cytosol] + hydron [cytosol] + L-methionine (R)-S-oxide [cytosol] + hydrogenphosphate [cytosol]. L-methionine R-oxide transport via ABC system (periplasm), no gene assigned.
- ATP(4-) [cytosol] + water [cytosol] + methanesulfonate [periplasm] -> ADP(3-) [cytosol] + hydron [cytosol] + methanesulfonate [cytosol] + hydrogenphosphate [cytosol]. methanesulfonate transport via ABC system (periplasm), encoded by OEPKEBMM_02782 and OEPKEBMM_02779 and OEPKEBMM_02781.
- ATP(4-) [cytosol] + water [cytosol] + maltose [periplasm] -> ADP(3-) [cytosol] + hydron [cytosol] + maltose [cytosol] + hydrogenphosphate [cytosol]. maltose transport via ABC system (periplasm) (EC 3.6.3.19), encoded by OEPKEBMM_04120 and OEPKEBMM_04117 and OEPKEBMM_04121 and OEPKEBMM_04119.
- alpha-D-mannose 6-phosphate(2-) [periplasm] + 2 hydrogenphosphate [cytosol] -> alpha-D-mannose 6-phosphate(2-) [cytosol] + 2 hydrogenphosphate [periplasm]. Mannose-6-phosphate transport via phosphate antiport (periplasm), encoded by OEPKEBMM_00034.
- 2-(alpha-D-mannosyl)-D-glycerate [periplasm] + phosphonatoenolpyruvate [cytosol] -> 2-O-(6-phospho-alpha-D-mannosyl)-D-glycerate [cytosol] + pyruvate [cytosol]. 2-O-alpha-mannosyl-D-glycerate transport via PEP:Pyr PTS (periplasm), encoded by OEPKEBMM_01259 and OEPKEBMM_03030 and OEPKEBMM_01258.
- ATP(4-) [cytosol] + cobinamide [periplasm] + water [cytosol] -> ADP(3-) [cytosol] + cobinamide [cytosol] + hydron [cytosol] + hydrogenphosphate [cytosol]. Cobinamide transport via ABC system (uptake, periplasm) (EC 3.6.3.33), encoded by OEPKEBMM_01992 and OEPKEBMM_03610 and OEPKEBMM_01994.
- D-mannitol [periplasm] + phosphonatoenolpyruvate [cytosol] -> D-mannitol 1-phosphate(2-) [cytosol] + pyruvate [cytosol]. mannitol transport via PEP:Pyr PTS (periplasm), encoded by (OEPKEBMM_01259 and OEPKEBMM_00113 and OEPKEBMM_01258) or (OEPKEBMM_01259 and OEPKEBMM_00785 and OEPKEBMM_00786 and OEPKEBMM_01258) or (OEPKEBMM_01259 and OEPKEBMM_01002 and OEPKEBMM_01004 and OEPKEBMM_01003 and OEPKEBMM_01258).
- NMN(-) [periplasm] -> NMN(-) [cytosol]. NMN permease (periplasm), encoded by OEPKEBMM_03009.
- sodium(1+) [periplasm] + (R)-pantothenate [periplasm] -> sodium(1+) [cytosol] + (R)-pantothenate [cytosol]. Pantothenate sodium symporter (periplasm), encoded by OEPKEBMM_00489.
- ATP(4-) [cytosol] + water [cytosol] + L-proline [periplasm] -> ADP(3-) [cytosol] + hydron [cytosol] + hydrogenphosphate [cytosol] + L-proline [cytosol]. L-proline transport via ABC system (periplasm), encoded by OEPKEBMM_01029 and OEPKEBMM_01028 and OEPKEBMM_01027.
- sodium(1+) [periplasm] + L-proline [periplasm] -> sodium(1+) [cytosol] + L-proline [cytosol]. Na+/Proline-L symporter (periplasm), encoded by OEPKEBMM_02699.
- ATP(4-) [cytosol] + water [cytosol] + 1,4-butanediammonium [periplasm] -> ADP(3-) [cytosol] + hydron [cytosol] + hydrogenphosphate [cytosol] + 1,4-butanediammonium [cytosol]. putrescine transport via ABC system (periplasm) (EC 3.6.3.31), encoded by (OEPKEBMM_02902 and OEPKEBMM_02901 and OEPKEBMM_02899 and OEPKEBMM_02900) or (OEPKEBMM_02312 and OEPKEBMM_02310 and OEPKEBMM_02311 and OEPKEBMM_02309) or (OEPKEBMM_02592 and OEPKEBMM_02591 and OEPKEBMM_02593 and OEPKEBMM_02594).
- cobamamide [periplasm] + ATP(4-) [cytosol] + water [cytosol] -> cobamamide [cytosol] + ADP(3-) [cytosol] + hydron [cytosol] + hydrogenphosphate [cytosol]. Adenosylcobalamin transport via ABC system (periplasm), encoded by OEPKEBMM_01994 and OEPKEBMM_03610 and OEPKEBMM_01992.
- ATP(4-) [cytosol] + (R)-carnitine [periplasm] + water [cytosol] -> ADP(3-) [cytosol] + (R)-carnitine [cytosol] + hydron [cytosol] + hydrogenphosphate [cytosol]. L-carnitine transport via ABC system (periplasm), encoded by OEPKEBMM_01027 and OEPKEBMM_01029 and OEPKEBMM_01028.
- ATP(4-) [cytosol] + (E)-4-(trimethylammonio)but-2-enoate [periplasm] + water [cytosol] -> ADP(3-) [cytosol] + (E)-4-(trimethylammonio)but-2-enoate [cytosol] + hydron [cytosol] + hydrogenphosphate [cytosol]. crotonobetaine transport via ABC system (periplasm), encoded by OEPKEBMM_01028 and OEPKEBMM_01029 and OEPKEBMM_01027.
- ATP(4-) [cytosol] + water [cytosol] + D-ribofuranose [periplasm] -> ADP(3-) [cytosol] + hydron [cytosol] + hydrogenphosphate [cytosol] + D-ribofuranose [cytosol]. D-ribose transport via ABC system (periplasm) (EC 3.6.3.17), encoded by (OEPKEBMM_03905 and OEPKEBMM_03907 and OEPKEBMM_03906 and OEPKEBMM_03904) or (OEPKEBMM_04405 and OEPKEBMM_04404 and OEPKEBMM_04406 and OEPKEBMM_04407).
- sn-glycerol 3-phosphate(2-) [periplasm] + hydrogenphosphate [cytosol] -> sn-glycerol 3-phosphate(2-) [cytosol] + hydrogenphosphate [periplasm]. Glycerol-3-phosphate : phosphate antiporter (periplasm), encoded by OEPKEBMM_01421.
- glycolate [periplasm] + sodium(1+) [periplasm] -> glycolate [cytosol] + sodium(1+) [cytosol]. glycolate transport via sodium symport (periplasm), encoded by OEPKEBMM_04071.
- glycerol [cytosol] <-> glycerol [periplasm]. glycerol transport via channel (periplasm), encoded by OEPKEBMM_04228.
- water [periplasm] <-> water [cytosol]. H2O transport via diffusion (periplasm), encoded by OEPKEBMM_02881.
- ATP(4-) [cytosol] + L-glutamine [periplasm] + water [cytosol] -> ADP(3-) [cytosol] + L-glutamine [cytosol] + hydron [cytosol] + hydrogenphosphate [cytosol]. L-glutamine transport via ABC system (periplasm) (EC 3.6.3.21), encoded by OEPKEBMM_02947 and OEPKEBMM_02949 and OEPKEBMM_02948.
- ATP(4-) [cytosol] + L-glutamate(1-) [periplasm] + water [cytosol] -> ADP(3-) [cytosol] + L-glutamate(1-) [cytosol] + hydron [cytosol] + hydrogenphosphate [cytosol]. L-glutamate transport via ABC system (periplasm) (EC 3.6.3.21), encoded by OEPKEBMM_03104 and OEPKEBMM_03102 and OEPKEBMM_03103 and OEPKEBMM_03105.
- ATP(4-) [cytosol] + water [cytosol] + L-histidine zwitterion [periplasm] -> ADP(3-) [cytosol] + hydron [cytosol] + L-histidine zwitterion [cytosol] + hydrogenphosphate [cytosol]. L-histidine transport via ABC system (periplasm) (EC 3.6.3.21), encoded by OEPKEBMM_01357 and OEPKEBMM_01358 and OEPKEBMM_01356 and OEPKEBMM_01355.
- L-glutamate(1-) [periplasm] + sodium(1+) [periplasm] -> L-glutamate(1-) [cytosol] + sodium(1+) [cytosol]. Na+/glutamate symport (periplasm), encoded by OEPKEBMM_00060.
- D-glyceraldehyde [periplasm] <-> D-glyceraldehyde [cytosol]. Glyceraldehyde facilitated diffusion (periplasm), encoded by OEPKEBMM_04228.
- D-glucopyranose [periplasm] + phosphonatoenolpyruvate [cytosol] -> D-glucopyranose 6-phosphate(2-) [cytosol] + pyruvate [cytosol]. D-glucose transport via PEP:Pyr PTS (periplasm), encoded by (OEPKEBMM_02086 and OEPKEBMM_01259 and OEPKEBMM_01257 and OEPKEBMM_01258) or (OEPKEBMM_02616 and OEPKEBMM_01258 and OEPKEBMM_01259 and OEPKEBMM_01257) or (OEPKEBMM_01886 and OEPKEBMM_01259 and OEPKEBMM_01887 and OEPKEBMM_01888 and OEPKEBMM_01258).
- carbamimidic acid [periplasm] <-> carbamimidic acid [cytosol]. Urea transport via facilitate diffusion (periplasm), encoded by OEPKEBMM_04228.
- ATP(4-) [cytosol] + sn-glycerol 3-phosphate(2-) [periplasm] + water [cytosol] -> ADP(3-) [cytosol] + sn-glycerol 3-phosphate(2-) [cytosol] + hydron [cytosol] + hydrogenphosphate [cytosol]. sn-Glycerol 3-phosphate transport via ABC system (periplasm) (EC 3.6.3.20), encoded by OEPKEBMM_00296 and OEPKEBMM_00297 and OEPKEBMM_00295 and OEPKEBMM_00298.
- ATP(4-) [cytosol] + alpha-D-galactose [periplasm] + water [cytosol] -> ADP(3-) [cytosol] + alpha-D-galactose [cytosol] + hydron [cytosol] + hydrogenphosphate [cytosol]. D-galactose transport via ABC system (periplasm) (EC 3.6.3.17), encoded by (OEPKEBMM_01512 and OEPKEBMM_01511 and OEPKEBMM_01510) or (OEPKEBMM_03907 and OEPKEBMM_03905 and OEPKEBMM_03906 and OEPKEBMM_03904).
- arsenite(3-) [cytosol] + ATP(4-) [cytosol] + water [cytosol] -> ADP(3-) [cytosol] + arsenite(3-) [periplasm] + hydron [cytosol] + hydrogenphosphate [cytosol]. arsenite efflux via ATP hydrolysis (periplasm) (EC 3.6.3.16), encoded by OEPKEBMM_00211.
- cellobiose [extracellular space] + phosphonatoenolpyruvate [cytosol] -> 6-phosphonato-beta-D-glucosyl-(1->4)-D-glucose(2-) [cytosol] + pyruvate [cytosol]. cellobiose transport via PEP:Pyr PTS, encoded by (OEPKEBMM_00991 and OEPKEBMM_01258 and OEPKEBMM_01259) or (OEPKEBMM_01258 and OEPKEBMM_01961 and OEPKEBMM_01962 and OEPKEBMM_01963 and OEPKEBMM_01259).
- D-mannopyranose [periplasm] + phosphonatoenolpyruvate [cytosol] -> alpha-D-mannose 6-phosphate(2-) [cytosol] + pyruvate [cytosol]. D-mannose transport via PEP:Pyr PTS (periplasm), encoded by OEPKEBMM_01886 and OEPKEBMM_01887 and OEPKEBMM_01888 and OEPKEBMM_01258 and OEPKEBMM_01259.
- maltose [periplasm] + phosphonatoenolpyruvate [cytosol] -> alpha-maltose 6'-phosphate(2-) [cytosol] + pyruvate [cytosol]. maltose transport via PEP:Pyr PTS (periplasm), encoded by OEPKEBMM_02086 and OEPKEBMM_01257 and OEPKEBMM_01259 and OEPKEBMM_01258.
- ATP(4-) [cytosol] + D-cysteine zwitterion [periplasm] + water [cytosol] -> ADP(3-) [cytosol] + D-cysteine zwitterion [cytosol] + hydron [cytosol] + hydrogenphosphate [cytosol]. D-cysteine uptake via ABC system (periplasm), no gene assigned.
- ATP(4-) [cytosol] + D-glucopyranose [periplasm] + water [cytosol] -> ADP(3-) [cytosol] + D-glucopyranose [cytosol] + hydron [cytosol] + hydrogenphosphate [cytosol]. D-glucose transport via ABC system (periplasm) (EC 3.6.3.17), encoded by OEPKEBMM_01511 and OEPKEBMM_01512 and OEPKEBMM_01510.
- O-acetyl-L-serine [cytosol] -> O-acetyl-L-serine [periplasm]. O-Acetyl-L-serine export via facilitated transport, encoded by OEPKEBMM_01096 or OEPKEBMM_02190.
- ATP(4-) [cytosol] + sn-glycero-3-phosphoglycerol(1-) [periplasm] + water [cytosol] -> ADP(3-) [cytosol] + sn-glycero-3-phosphoglycerol(1-) [cytosol] + hydron [cytosol] + hydrogenphosphate [cytosol]. sn-glycerol-3-phosphoglycerol transport via ABC system (periplasm), encoded by OEPKEBMM_00298 and OEPKEBMM_00297 and OEPKEBMM_00295 and OEPKEBMM_00296.
- ATP(4-) [cytosol] + 1-(sn-glycero-3-O-phosphonato)-1D-myo-inositol [periplasm] + water [cytosol] -> ADP(3-) [cytosol] + 1-(sn-glycero-3-O-phosphonato)-1D-myo-inositol [cytosol] + hydron [cytosol] + hydrogenphosphate [cytosol]. sn-glycerol-3-phosphoethanolamine transport via ABC system (periplasm), encoded by OEPKEBMM_00298 and OEPKEBMM_00297 and OEPKEBMM_00295 and OEPKEBMM_00296.
- ATP(4-) [cytosol] + sn-glycero-3-phosphoserine(1-) [periplasm] + water [cytosol] -> ADP(3-) [cytosol] + sn-glycero-3-phosphoserine(1-) [cytosol] + hydron [cytosol] + hydrogenphosphate [cytosol]. sn-glycerol-3-phosphoserine transport via ABC system (periplasm), encoded by OEPKEBMM_00298 and OEPKEBMM_00297 and OEPKEBMM_00295 and OEPKEBMM_00296.
- ATP(4-) [cytosol] + water [cytosol] + 1,2-dihexadecanoyl-sn-glycerol-3-phosphate(2-) [cytosol] -> ADP(3-) [cytosol] + hydron [cytosol] + 1,2-dihexadecanoyl-sn-glycerol-3-phosphate(2-) [periplasm] + hydrogenphosphate [cytosol]. phosphatidate transport via ABC system (n-C16:0, periplasm), encoded by OEPKEBMM_02801.
- D-alanyl-D-alanine zwitterion [periplasm] + ATP(4-) [cytosol] + water [cytosol] -> ADP(3-) [cytosol] + D-alanyl-D-alanine zwitterion [cytosol] + hydron [cytosol] + hydrogenphosphate [cytosol]. D-alanyl-D-alanine (DalaDala) transport via ABC system (periplasm), encoded by (OEPKEBMM_00168 and OEPKEBMM_00170 and OEPKEBMM_00169 and OEPKEBMM_00172 and OEPKEBMM_00171) or (OEPKEBMM_02260 and OEPKEBMM_02261 and OEPKEBMM_02264 and OEPKEBMM_02262 and OEPKEBMM_02263).
- ATP(4-) [cytosol] + glycerophosphatidylethanolamine [periplasm] + water [cytosol] -> ADP(3-) [cytosol] + glycerophosphatidylethanolamine [cytosol] + hydron [cytosol] + hydrogenphosphate [cytosol]. sn-glycerol-3-phosphoethanolamine transport via ABC system (periplasm), encoded by OEPKEBMM_00298 and OEPKEBMM_00297 and OEPKEBMM_00295 and OEPKEBMM_00296.
- ATP(4-) [cytosol] + choline alfoscerate [periplasm] + water [cytosol] -> ADP(3-) [cytosol] + choline alfoscerate [cytosol] + hydron [cytosol] + hydrogenphosphate [cytosol]. sn-glycerol-3-phosphocholine transport via ABC system (periplasm), encoded by OEPKEBMM_00298 and OEPKEBMM_00297 and OEPKEBMM_00295 and OEPKEBMM_00296.
- 1,2-di-(7Z-tetradecenoyl)-sn-glycerol [periplasm] -> 1,2-di-(7Z-tetradecenoyl)-sn-glycerol [cytosol]. 1,2 diacylglycerol transport via flipping (periplasm to cytoplasm, n-C14:1), no gene assigned.
- ATP(4-) [cytosol] + water [cytosol] + L-prolinylglycine zwitterion [periplasm] -> ADP(3-) [cytosol] + hydron [cytosol] + hydrogenphosphate [cytosol] + L-prolinylglycine zwitterion [cytosol]. L-Prolinylglycine (Pro-Gly) transport via ABC system (periplasm), encoded by OEPKEBMM_00168 and OEPKEBMM_00170 and OEPKEBMM_00172 and OEPKEBMM_00171 and OEPKEBMM_00169.
- beta-D-fructofuranose [periplasm] + phosphonatoenolpyruvate [cytosol] -> beta-D-fructofuranose 6-phosphate(2-) [cytosol] + pyruvate [cytosol]. Fructose transport via PEP:Pyr PTS (f6p generating) (periplasm), encoded by OEPKEBMM_01887 and OEPKEBMM_01888 and OEPKEBMM_01258 and OEPKEBMM_01886 and OEPKEBMM_01259.
- D-glucopyranose 6-phosphate(2-) [periplasm] + 2 hydrogenphosphate [cytosol] -> D-glucopyranose 6-phosphate(2-) [cytosol] + 2 hydrogenphosphate [periplasm]. Glucose-6-phosphate transport via phosphate antiport (periplasm), encoded by OEPKEBMM_00034.
- (S)-propane-1,2-diol [periplasm] <-> (S)-propane-1,2-diol [cytosol]. (S)-Propane-1,2-diol facilitated transport (periplasm), no gene assigned.
- 2-ammonio-2-deoxy-D-glucopyranose [periplasm] + phosphonatoenolpyruvate [cytosol] -> alpha-D-glucosamine 6-phosphate(1-) [cytosol] + pyruvate [cytosol]. D-glucosamine transport via PEP:Pyr PTS (periplasm), encoded by OEPKEBMM_01259 and OEPKEBMM_01258 and OEPKEBMM_01886 and OEPKEBMM_01888 and OEPKEBMM_01887.
- (R)-propane-1,2-diol [periplasm] <-> (R)-propane-1,2-diol [cytosol]. (R)-Propane-1,2-diol facilitated transport (periplasm), no gene assigned.
- ATP(4-) [cytosol] + water [cytosol] + (KDO)2-lipid IVA(6-) [cytosol] -> ADP(3-) [cytosol] + hydron [cytosol] + (KDO)2-lipid IVA(6-) [periplasm] + hydrogenphosphate [cytosol]. KDO(2)-lipid IV A transport via ABC system (periplasm), encoded by OEPKEBMM_02801.
- beta-D-fructofuranose 6-phosphate(2-) [periplasm] + 2 hydrogenphosphate [cytosol] -> beta-D-fructofuranose 6-phosphate(2-) [cytosol] + 2 hydrogenphosphate [periplasm]. Fructose-6-phosphate transport via phosphate antiport (periplasm), encoded by OEPKEBMM_00034.
- propanal [cytosol] <-> propanal [periplasm]. propanal transport via channel (periplasm), no gene assigned.
- alpha-D-glucosamine 6-phosphate(1-) [periplasm] + 2 hydrogenphosphate [cytosol] -> alpha-D-glucosamine 6-phosphate(1-) [cytosol] + 2 hydrogenphosphate [periplasm]. D-Glucosamine 6-phosphate transport via phosphate antiport (periplasm), encoded by OEPKEBMM_00034.
- ATP(4-) [cytosol] + water [cytosol] + 1,2-dihexadecanoyl-sn-glycero-3-phosphoethanolamine zwitterion [cytosol] -> ADP(3-) [cytosol] + hydron [cytosol] + 1,2-dihexadecanoyl-sn-glycero-3-phosphoethanolamine zwitterion [periplasm] + hydrogenphosphate [cytosol]. phosphatidylethanolamine transport via ABC system (n-C16:0, periplasm), encoded by OEPKEBMM_02801.
- 1,2 ditetradecanoylglycerol [periplasm] -> 1,2 ditetradecanoylglycerol [cytosol]. 1,2 diacylglycerol transport via flipping (periplasm to cytoplasm, n-C14:0), no gene assigned.
- 1,2-dipalmitoyl-sn-glycerol [periplasm] -> 1,2-dipalmitoyl-sn-glycerol [cytosol]. 1,2 diacylglycerol transport via flipping (periplasm to cytoplasm, n-C16:0), no gene assigned.
- 1,2-dioctadecanoyl-sn-glycerol [periplasm] -> 1,2-dioctadecanoyl-sn-glycerol [cytosol]. 1,2 diacylglycerol transport via flipping (periplasm to cytoplasm, n-C18:0), no gene assigned.
- ATP(4-) [cytosol] + water [cytosol] + 1,2-dimyrsitoylphosphatidate(2-) [cytosol] -> ADP(3-) [cytosol] + hydron [cytosol] + 1,2-dimyrsitoylphosphatidate(2-) [periplasm] + hydrogenphosphate [cytosol]. phosphatidate transport via ABC system (n-C14:0, periplasm), encoded by OEPKEBMM_02801.
- 1,2-dilauroyl-sn-glycerol [periplasm] -> 1,2-dilauroyl-sn-glycerol [cytosol]. 1,2 diacylglycerol transport via flipping (periplasm to cytoplasm, n-C12:0), no gene assigned.
- PE(0:0/14:0) [periplasm] -> PE(0:0/14:0) [cytosol]. 2-Acyl-sn-glycero-3-phosphoethanolamine (n-C14:0) transporter via facilitated diffusion (periplasm), encoded by OEPKEBMM_00871.
- 2-hexadecanoyl-sn-glycero-3-phosphoethanolamine zwitterion [periplasm] -> 2-hexadecanoyl-sn-glycero-3-phosphoethanolamine zwitterion [cytosol]. 2-Acyl-sn-glycero-3-phosphoethanolamine (n-C16:0) transporter via facilitated diffusion (periplasm), encoded by OEPKEBMM_00871.
- 2-octadecanoyl-sn-glycero-3-phosphoethanolamine [periplasm] -> 2-octadecanoyl-sn-glycero-3-phosphoethanolamine [cytosol]. 2-Acyl-sn-glycero-3-phosphoethanolamine (n-C18:0) transporter via facilitated diffusion (periplasm), encoded by OEPKEBMM_00871.
- ATP(4-) [cytosol] + water [cytosol] + 1,2-distearoylphosphatidylethanolamine zwitterion [cytosol] -> ADP(3-) [cytosol] + hydron [cytosol] + 1,2-distearoylphosphatidylethanolamine zwitterion [periplasm] + hydrogenphosphate [cytosol]. phosphatidylethanolamine transport via ABC system (n-C18:0, periplasm), encoded by OEPKEBMM_02801.
- ATP(4-) [cytosol] + L-cysteinylglycine zwitterion [periplasm] + water [cytosol] -> ADP(3-) [cytosol] + L-cysteinylglycine zwitterion [cytosol] + hydron [cytosol] + hydrogenphosphate [cytosol]. L-Cysteinylglycine (Cys-Gly) transport via ABC system (periplasm), encoded by OEPKEBMM_00168 and OEPKEBMM_00170 and OEPKEBMM_00169 and OEPKEBMM_00172 and OEPKEBMM_00171.
- 1,2-di-palmitoleoyl-2-sn-glycerol [periplasm] -> 1,2-di-palmitoleoyl-2-sn-glycerol [cytosol]. 1,2 diacylglycerol transport via flipping (periplasm to cytoplasm, n-C16:1), no gene assigned.
- 1,2-di-[(11Z)-octadecenoyl]glycerol [periplasm] -> 1,2-di-[(11Z)-octadecenoyl]glycerol [cytosol]. 1,2 diacylglycerol transport via flipping (periplasm to cytoplasm, n-C18:1), no gene assigned.
- sodium(1+) [periplasm] + propionate [periplasm] -> sodium(1+) [cytosol] + propionate [cytosol]. Na+/Propionate symporter (periplasm), encoded by OEPKEBMM_02699.
- D-xylonate [periplasm] <-> D-xylonate [cytosol]. D-xylonate reversible tranposrt (periplasm), no gene assigned.
- 2-deoxy-D-glucopyranose [periplasm] + phosphonatoenolpyruvate [cytosol] -> 2-deoxy-D-glucopyranose 6-phosphate(2-) [cytosol] + pyruvate [cytosol]. 2-Deoxy-D-glucose transport via PEP:Pyr PTS (periplasm), encoded by OEPKEBMM_01259 and OEPKEBMM_01888 and OEPKEBMM_01886 and OEPKEBMM_01258 and OEPKEBMM_01887.
- hydroquinone O-beta-D-glucopyranoside [periplasm] + phosphonatoenolpyruvate [cytosol] -> arbutin 6-phosphate(2-) [cytosol] + pyruvate [cytosol]. arbutin transport via PEP:Pyr PTS (periplasm), encoded by (OEPKEBMM_04433 and OEPKEBMM_01258 and OEPKEBMM_01259) or (OEPKEBMM_00991 and OEPKEBMM_01258 and OEPKEBMM_01259).
- pyridoxal [periplasm] -> pyridoxal [cytosol]. pyridoxal import, no gene assigned.
- pyridoxine [periplasm] -> pyridoxine [cytosol]. pyridoxine import, no gene assigned.
- pyridoxaminium(1+) [periplasm] -> pyridoxaminium(1+) [cytosol]. pyridoxamine import, no gene assigned.
- N,N'-diacetylchitobiose [periplasm] + phosphonatoenolpyruvate [cytosol] -> diacetylchitobiose-6'-phosphate(2-) [cytosol] + pyruvate [cytosol]. chitobiose transport via PEP:Pyr PTS (periplasm), encoded by OEPKEBMM_01961 and OEPKEBMM_01962 and OEPKEBMM_01963 and OEPKEBMM_01259 and OEPKEBMM_01258.
- fluoride [cytosol] -> fluoride [periplasm]. F- efflux transport, encoded by OEPKEBMM_03132.
- 3-sulfopropanediol(1-) [cytosol] -> 3-sulfopropanediol(1-) [periplasm]. 2,3-dihydroxypropane 1-sulfonate transporter, encoded by OEPKEBMM_04283.
- 6-sulfo-alpha-D-quinovose(1-) [periplasm] -> 6-sulfo-alpha-D-quinovose(1-) [cytosol]. sulfoquinovose transporter, encoded by OEPKEBMM_04284.
- (-)-quinic acid [periplasm] <-> (-)-quinic acid [cytosol]. Quinate transport (periplasm), no gene assigned.
- ATP(4-) [cytosol] + glycerol 2-phosphate(2-) [periplasm] + water [cytosol] -> ADP(3-) [cytosol] + glycerol 2-phosphate(2-) [cytosol] + hydron [cytosol] + hydrogenphosphate [cytosol]. sn-Glycerol 2-phosphate transport via ABC system (periplasm), encoded by OEPKEBMM_00298 and OEPKEBMM_00295 and OEPKEBMM_00297 and OEPKEBMM_00296.
- L-cystine [cytosol] -> L-cystine [periplasm]. cystine efflux transport, encoded by OEPKEBMM_04212.
- pseudouridine [periplasm] -> pseudouridine [cytosol]. pseudouridine transport via permease, encoded by OEPKEBMM_01496.
- methane [cytosol] -> methane [periplasm]. Methane Transport(periplasm), no gene assigned.
- copper(1+) [cytosol] -> copper(1+) [periplasm]. copper transport out via permease (no H+), encoded by OEPKEBMM_00456 or OEPKEBMM_03274 or OEPKEBMM_02387 or OEPKEBMM_03183 or OEPKEBMM_03979 or OEPKEBMM_00794 or OEPKEBMM_02950.
- carbon dioxide [periplasm] <-> carbon dioxide [cytosol]. CO2 transporter via diffusion (periplasm), spontaneous (no gene).
- acetaldehyde [periplasm] <-> acetaldehyde [cytosol]. acetaldehyde reversible transport (periplasm), spontaneous (no gene).
- formaldehyde [periplasm] <-> formaldehyde [cytosol]. formaldehyde transport via diffusion (periplasm), spontaneous (no gene).
- hydrogen sulfide [cytosol] -> hydrogen sulfide [periplasm]. h2s transport (periplasm), spontaneous (no gene).
- dihydrogen [periplasm] <-> dihydrogen [cytosol]. hydrogen transport diffusion (periplasm), spontaneous (no gene).
- methanol [periplasm] <-> methanol [cytosol]. Methanol reversible transport via diffusion (periplasm), spontaneous (no gene).
- ethanol [periplasm] <-> ethanol [cytosol]. ethanol reversible transport via diffusion (periplasm), spontaneous (no gene).
- dimethyl sulfoxide [periplasm] <-> dimethyl sulfoxide [cytosol]. Dimethyl sulfoxide transport via diffusion (periplasm), spontaneous (no gene).
- aldehydo-D-allose [periplasm] + ATP(4-) [cytosol] + water [cytosol] -> ADP(3-) [cytosol] + aldehydo-D-allose [cytosol] + hydron [cytosol] + hydrogenphosphate [cytosol]. D-allose transport via ABC system (periplasm), encoded by GAP.
- myo-inositol [periplasm] + sodium(1+) [periplasm] -> myo-inositol [cytosol] + sodium(1+) [cytosol]. Na+/myo-inositol symporter (periplasm), encoded by GAP.
- galactitol [periplasm] + phosphonatoenolpyruvate [cytosol] -> galactitol 1-phosphate(2-) [cytosol] + pyruvate [cytosol]. Galactitol transport via PEP:Pyr PTS (periplasm), encoded by GAP.
- 2,3-diketogulonate [periplasm] + sodium(1+) [periplasm] -> 2,3-diketogulonate [cytosol] + sodium(1+) [cytosol]. Na+/ 2,3-Dioxo-L-gulonate symport (periplasm), encoded by GAP.
- ATP(4-) [cytosol] + water [cytosol] + methylphosphonate(1-) [periplasm] -> ADP(3-) [cytosol] + hydron [cytosol] + methylphosphonate(1-) [cytosol] + hydrogenphosphate [cytosol]. methylpshophonic acid abc transporter, encoded by GAP.
- ATP(4-) [cytosol] + water [cytosol] + L-valine zwitterion [periplasm] -> ADP(3-) [cytosol] + hydron [cytosol] + hydrogenphosphate [cytosol] + L-valine zwitterion [cytosol]. L-valine transport via ABC system (periplasm), encoded by OEPKEBMM_00291 and OEPKEBMM_00292 and OEPKEBMM_00288 and OEPKEBMM_00293 and OEPKEBMM_00294.
- hydron [periplasm] + L-valine zwitterion [cytosol] -> hydron [cytosol] + L-valine zwitterion [periplasm]. L-valine transport out via proton antiport (periplasm), encoded by (OEPKEBMM_01024 and OEPKEBMM_01025) or OEPKEBMM_03999.
- hydron [periplasm] + L-valine zwitterion [periplasm] -> hydron [cytosol] + L-valine zwitterion [cytosol]. L-valine reversible transport via proton symport (periplasm), encoded by OEPKEBMM_03337.
- L-alanine [periplasm] + ATP(4-) [cytosol] + water [cytosol] -> ADP(3-) [cytosol] + L-alanine [cytosol] + hydron [cytosol] + hydrogenphosphate [cytosol]. L-alanine transport via ABC system (periplasm), encoded by OEPKEBMM_00294 and OEPKEBMM_00292 and OEPKEBMM_00293 and OEPKEBMM_00288 and OEPKEBMM_00291.
- L-alanine [cytosol] -> L-alanine [periplasm]. L-alanine export via facilited diffusion, encoded by OEPKEBMM_01036.
- L-alanine [periplasm] + sodium(1+) [periplasm] -> L-alanine [cytosol] + sodium(1+) [cytosol]. L-alanine transport in via sodium symport (periplasm), encoded by OEPKEBMM_03754.
- L-alanine [periplasm] + hydron [periplasm] -> L-alanine [cytosol] + hydron [cytosol]. L-alanine transport in via proton symport (periplasm), encoded by OEPKEBMM_03923 or OEPKEBMM_04010.
- ATP(4-) [cytosol] + L-cysteine zwitterion [periplasm] + water [cytosol] -> ADP(3-) [cytosol] + L-cysteine zwitterion [cytosol] + hydron [cytosol] + hydrogenphosphate [cytosol]. L-cysteine uptake via ABC system (periplasm) (EC 3.6.3.21), encoded by OEPKEBMM_01759 and OEPKEBMM_01757 and OEPKEBMM_01760.
- ATP(4-) [cytosol] + L-cysteine zwitterion [cytosol] + water [cytosol] -> ADP(3-) [cytosol] + L-cysteine zwitterion [periplasm] + hydron [cytosol] + hydrogenphosphate [cytosol]. L-cysteine export via ABC system (cytoplasm to periplasm) (EC 3.6.3.21), encoded by OEPKEBMM_02869 and OEPKEBMM_02870.
- L-cysteine zwitterion [cytosol] -> L-cysteine zwitterion [periplasm]. L-cysteine export via facilitated transport, encoded by OEPKEBMM_01096 or OEPKEBMM_02190.
- ATP(4-) [cytosol] + water [cytosol] + L-leucine zwitterion [periplasm] -> ADP(3-) [cytosol] + hydron [cytosol] + L-leucine zwitterion [cytosol] + hydrogenphosphate [cytosol]. L-leucine transport via ABC system (periplasm), encoded by (OEPKEBMM_00293 and OEPKEBMM_00288 and OEPKEBMM_00291 and OEPKEBMM_00294 and OEPKEBMM_00292) or (OEPKEBMM_00290 and OEPKEBMM_00292 and OEPKEBMM_00293 and OEPKEBMM_00291 and OEPKEBMM_00294).
- hydron [periplasm] + L-leucine zwitterion [cytosol] -> hydron [cytosol] + L-leucine zwitterion [periplasm]. L-leucine transport out via proton antiport (periplasm), encoded by OEPKEBMM_01908 or OEPKEBMM_03999.
- hydron [periplasm] + L-leucine zwitterion [periplasm] -> hydron [cytosol] + L-leucine zwitterion [cytosol]. L-leucine reversible transport via proton symport (periplasm), encoded by OEPKEBMM_03337.
- ATP(4-) [cytosol] + water [cytosol] + L-methionine [periplasm] -> ADP(3-) [cytosol] + hydron [cytosol] + L-methionine [cytosol] + hydrogenphosphate [cytosol]. L-methionine transport via ABC system (periplasm), encoded by OEPKEBMM_03569 and OEPKEBMM_03570 and OEPKEBMM_03568.
- hydron [periplasm] + L-methionine [cytosol] -> hydron [cytosol] + L-methionine [periplasm]. L-methionine tranport out via proton antiport (periplasm), encoded by OEPKEBMM_01908 or OEPKEBMM_03999.
- sodium(1+) [periplasm] + L-serine [periplasm] -> sodium(1+) [cytosol] + L-serine [cytosol]. L-serine via sodium symport (periplasm), encoded by OEPKEBMM_00635.
- L-serine [cytosol] -> L-serine [periplasm]. L-serine export via facilitated transport, encoded by OEPKEBMM_02190.
- hydron [periplasm] + L-serine [periplasm] -> hydron [cytosol] + L-serine [cytosol]. L-serine reversible transport via proton symport (periplasm), encoded by OEPKEBMM_00910 or OEPKEBMM_00609.
- ATP(4-) [cytosol] + water [cytosol] + L-isoleucine zwitterion [periplasm] -> ADP(3-) [cytosol] + hydron [cytosol] + L-isoleucine zwitterion [cytosol] + hydrogenphosphate [cytosol]. L-isoleucine transport via ABC system (periplasm), encoded by OEPKEBMM_00292 and OEPKEBMM_00293 and OEPKEBMM_00288 and OEPKEBMM_00291 and OEPKEBMM_00294.
- hydron [periplasm] + L-isoleucine zwitterion [cytosol] -> hydron [cytosol] + L-isoleucine zwitterion [periplasm]. L-isoleucine transport out via proton antiport (periplasm), encoded by OEPKEBMM_03999.
- hydron [periplasm] + L-isoleucine zwitterion [periplasm] -> hydron [cytosol] + L-isoleucine zwitterion [cytosol]. L-isoleucine reversible transport via proton symport (periplasm), encoded by OEPKEBMM_03337.
- ATP(4-) [cytosol] + water [cytosol] + spermidine(3+) [periplasm] -> ADP(3-) [cytosol] + hydron [cytosol] + hydrogenphosphate [cytosol] + spermidine(3+) [cytosol]. spermidine transport via ABC system (periplasm) (EC 3.6.3.31), encoded by (OEPKEBMM_02594 and OEPKEBMM_02592 and OEPKEBMM_02593 and OEPKEBMM_02591) or (OEPKEBMM_02309 and OEPKEBMM_02310 and OEPKEBMM_02311 and OEPKEBMM_02312).
- hydron [periplasm] + spermidine(3+) [cytosol] -> hydron [cytosol] + spermidine(3+) [periplasm]. spermidine transport out via proton antiport (periplasm), encoded by OEPKEBMM_02112 and OEPKEBMM_02113.
- ATP(4-) [cytosol] + glutathionate(1-) [periplasm] + water [cytosol] -> ADP(3-) [cytosol] + glutathionate(1-) [cytosol] + hydron [cytosol] + hydrogenphosphate [cytosol]. Reduced glutathione via ABC system (periplasm), encoded by OEPKEBMM_02927 and OEPKEBMM_02928 and OEPKEBMM_02929 and OEPKEBMM_02926.
- ATP(4-) [cytosol] + glutathionate(1-) [cytosol] + water [cytosol] -> ADP(3-) [cytosol] + glutathionate(1-) [periplasm] + hydron [cytosol] + hydrogenphosphate [cytosol]. glutathione export via ABC system (cytoplasm to periplasm), encoded by OEPKEBMM_02870 and OEPKEBMM_02869.
- glycine [periplasm] + sodium(1+) [periplasm] -> glycine [cytosol] + sodium(1+) [cytosol]. glycine transport in via sodium symport (periplasm), encoded by OEPKEBMM_03754.
- glycine [cytosol] <-> glycine [periplasm]. glycine transport via facillitated diffusion, encoded by OEPKEBMM_04228.
- glycine [periplasm] + hydron [periplasm] -> glycine [cytosol] + hydron [cytosol]. glycine transport in via proton symport (periplasm), encoded by OEPKEBMM_01905 or OEPKEBMM_03923.
- beta-alanine [periplasm] + hydron [periplasm] -> beta-alanine [cytosol] + hydron [cytosol]. beta-alanine transport in via proton symport (periplasm), encoded by OEPKEBMM_03923.
- D-alanine [periplasm] + hydron [periplasm] -> D-alanine [cytosol] + hydron [cytosol]. D-alanine transport in via proton symport (periplasm), encoded by OEPKEBMM_03923.
- L-galactonate [periplasm] + hydron [periplasm] -> L-galactonate [cytosol] + hydron [cytosol]. L-galactonate transport via proton symport (periplasm), encoded by OEPKEBMM_03812.
- hydron [periplasm] + thymine [cytosol] -> hydron [cytosol] + thymine [periplasm]. thymine transport out via proton antiport (periplasm), no gene assigned.
- ethanolaminium(1+) [periplasm] + hydron [periplasm] -> ethanolaminium(1+) [cytosol] + hydron [cytosol]. ethanolamine transport in via proton symport, no gene assigned.
- L-alanyl-L-glutamate(1-) [periplasm] + hydron [periplasm] -> L-alanyl-L-glutamate(1-) [cytosol] + hydron [cytosol]. L-alanyl-L-glutamate transport in via proton symport (periplasm), encoded by OEPKEBMM_02072 or OEPKEBMM_00218 or OEPKEBMM_04010 or OEPKEBMM_03053.
- L-alanyl-D-glutamate(1-) [periplasm] + hydron [periplasm] -> L-alanyl-D-glutamate(1-) [cytosol] + hydron [cytosol]. L-alanyl-D-glutamate transport in via proton symport (periplasm), encoded by OEPKEBMM_03053 or OEPKEBMM_02072 or OEPKEBMM_00218 or OEPKEBMM_04010.
- biotinate [periplasm] + hydron [periplasm] -> biotinate [cytosol] + hydron [cytosol]. Biotin transport via proton symport (periplasm), no gene assigned.
- 3 hydron [periplasm] + D-tartrate(2-) [periplasm] -> 3 hydron [cytosol] + D-tartrate(2-) [cytosol]. D-tartrate transport via proton symport (3 H) (periplasm), encoded by OEPKEBMM_04018.
- (2R,4S)-2-methyltetrahydrofuran-2,3,3,4-tetrol [cytosol] -> (2R,4S)-2-methyltetrahydrofuran-2,3,3,4-tetrol [periplasm]. quorum signal AI-2 exporter, encoded by OEPKEBMM_02111.
- ATP(4-) [cytosol] + water [cytosol] + (2R,4S)-2-methyltetrahydrofuran-2,3,3,4-tetrol [periplasm] -> ADP(3-) [cytosol] + hydron [cytosol] + (2R,4S)-2-methyltetrahydrofuran-2,3,3,4-tetrol [cytosol] + hydrogenphosphate [cytosol]. autoinducer-2 ABC transporter, encoded by OEPKEBMM_02211 and OEPKEBMM_02214 and OEPKEBMM_02212 and OEPKEBMM_02213.
- Cholate c [cytosol] + hydron [periplasm] -> Cholate c [periplasm] + hydron [cytosol]. cholate transport via proton antiport, encoded by OEPKEBMM_03821.
- 4-hydroxybenzoate [cytosol] + hydron [periplasm] -> 4-hydroxybenzoate [periplasm] + hydron [cytosol]. 4-hydroxybenzoate transport out via antiporter, encoded by OEPKEBMM_00505 and OEPKEBMM_00504.
- hydron [periplasm] + 7H-purine-2,6,8-triol [periplasm] -> hydron [cytosol] + 7H-purine-2,6,8-triol [cytosol]. uric acid transporter, encoded by OEPKEBMM_00830.
- hydron [periplasm] + uridine [periplasm] -> hydron [cytosol] + uridine [cytosol]. uridine transport in via proton symport (periplasm), encoded by GAP.
- hydron [periplasm] + L-xylulose [periplasm] -> hydron [cytosol] + L-xylulose [cytosol]. L-xylulose transport in via proton symport (periplasm), encoded by GAP.
- hydron [periplasm] + S-methyl-L-methionine [periplasm] -> hydron [cytosol] + S-methyl-L-methionine [cytosol]. S-methylmethionine permease (periplasm), encoded by GAP.